Pathway: beta-Lactam resistance - Chlamydia psittaci RD1
KEGG pathway chr01501
Organism: Chlamydia psittaci RD1 (Prokaryotes > Bacteria > Chlamydiota > Chlamydia)
Derived from the reference map by orthology, which does not show that the pathway is active here.
Class: Human Diseases > Drug resistance: antimicrobial

Interactions and regulation (reference wiring, genes placed by orthology)
- beta-Lactam antibiotics inhibits Cpsi_3671 [ftsI].
- beta-Lactam antibiotics indirectly activates Cpsi_5341 [oppA] group (Cpsi_5341 [oppA], Cpsi_5871 [oppB], Cpsi_5881 [oppC], Cpsi_5901 [oppD], Cpsi_5891 [oppF]).

Genes
- Cpsi_5341: membrane transport protein, solute-binding component [K15580]
- Cpsi_5871: putative peptide ABC transport system permease protein [K15581]
- Cpsi_5881: putative peptide ABC transport system permease protein [K15582]
- Cpsi_5901: putative peptide ATP-binding component of ABC transporter [K15583]
- Cpsi_5891: putative peptide ABC transporter [K10823]
- Cpsi_3671: probable penicillin-binding protein [K03587; EC 3.4.16.4]
